Path2Models BMID000000141791: Penicillin and cephalosporin biosynthesis
Organism: Burkholderia ambifaria (strain ATCC BAA-244 / AMMD)
2 reactions and 4 genes.
The model assigns no subsystems; reactions are grouped by the KEGG pathway of their KEGG reaction, so a group may be only a fragment of its pathway. Arrows are two-way because the pipeline did not curate directions.

- H2O + penicillin <=> penicilloic acid in the intracellular. Penicillin hydrolase (EC 3.5.2.6), encoded by Bamb_4029 or Bamb_4360 or Bamb_6103.
- CoA + L-2-aminoadipate + penicillin <=> isopenicillin N(1-) + H2O + acyl-CoA in the intracellular. Acyl-CoA:isopenicillin N N-acyltransferase (EC 2.3.1.164), encoded by Bamb_3495.

Genes: Bamb_4029, Bamb_4360, Bamb_6103, Bamb_3495